Transport [c, ce] in Saccharomyces cerevisiae S288C
Subsystem of Model Exported from COBRA Toolbox (hongzhonglu/yeast_GEM_multi_omics_analysis), a genome-scale metabolic model of Saccharomyces cerevisiae S288C. It holds 30 reactions and 5 genes.

1. (1->3)-beta-D-glucan transport
   (1->3)-beta-D-glucan (s_0001) ⇌ (1->3)-beta-D-glucan (s_0002)  (cytoplasm)

2. choline transport
   choline (s_0511) ⇌ choline (s_0512)  (cytoplasm)
   Genes: HNM1 or PNS1

3. ATP transport, cytoplasm-cell envelope
   ATP (s_0434) ⇌ ATP (s_2856)  (cytoplasm)

4. ADP transport, cytoplasm-cell envelope
   ADP (s_0394) ⇌ ADP (s_3324)  (cytoplasm)

5. H+ transport, cytoplasm-cell envelope
   H+ (s_0794) ⇌ H+ (s_0793)  (cytoplasm)

6. phosphate transport, cytoplasm-cell envelope
   phosphate (s_1322) ⇌ phosphate (s_3536)  (cytoplasm)
   Genes: PHO87 or PHO90 or PHO84

7. palmitate transport, cell envelope-cytoplasm
   palmitate (s_3463) ⇌ palmitate (s_1286)  (cytoplasm)

8. palmitoleate transport, cell envelope-cytoplasm
   palmitoleate (s_3451) ⇌ palmitoleate (s_1293)  (cytoplasm)

9. stearate transport, cell envelope-cytoplasm
   stearate (s_3464) ⇌ stearate (s_1449)  (cytoplasm)

10. oleate transport, cell envelope-cytoplasm
   oleate (s_3459) ⇌ oleate (s_1260)  (cytoplasm)

11. icosanoyl-CoA transport, cell envelope-cytoplasm
   icosanoyl-CoA (s_2861) ⇌ icosanoyl-CoA (s_2878)  (cytoplasm)

12. docosanoyl-CoA transport, cell envelope-cytoplasm
   docosanoyl-CoA (s_2863) ⇌ docosanoyl-CoA (s_2880)  (cytoplasm)

13. tetracosanoyl-CoA transport, cell envelope-cytoplasm
   tetracosanoyl-CoA (s_2865) ⇌ tetracosanoyl-CoA (s_1479)  (cytoplasm)

14. hexacosanoyl-CoA transport, cell envelope-cytoplasm
   hexacosanoyl-CoA (s_2867) ⇌ hexacosanoyl-CoA (s_0816)  (cytoplasm)

15. 1-phosphatidyl-1D-myo-inositol 4,5-bisphosphate (1-16:0, 2-16:1) transport, cell envelope-cytoplasm
   1-phosphatidyl-1D-myo-inositol 4,5-bisphosphate (1-16:0, 2-16:1) (s_3408) ⇌ 1-phosphatidyl-1D-myo-inositol 4,5-bisphosphate (1-16:0, 2-16:1) (s_3496)  (cytoplasm)

16. 1-phosphatidyl-1D-myo-inositol 4,5-bisphosphate (1-16:1, 2-16:1) transport, cell envelope-cytoplasm
   1-phosphatidyl-1D-myo-inositol 4,5-bisphosphate (1-16:1, 2-16:1) (s_3409) ⇌ 1-phosphatidyl-1D-myo-inositol 4,5-bisphosphate (1-16:1, 2-16:1) (s_3499)  (cytoplasm)

17. 1-phosphatidyl-1D-myo-inositol 4,5-bisphosphate (1-18:0, 2-16:1) transport, cell envelope-cytoplasm
   1-phosphatidyl-1D-myo-inositol 4,5-bisphosphate (1-18:0, 2-16:1) (s_3410) ⇌ 1-phosphatidyl-1D-myo-inositol 4,5-bisphosphate (1-18:0, 2-16:1) (s_3501)  (cytoplasm)

18. 1-phosphatidyl-1D-myo-inositol 4,5-bisphosphate (1-18:1, 2-16:1) transport, cell envelope-cytoplasm
   1-phosphatidyl-1D-myo-inositol 4,5-bisphosphate (1-18:1, 2-16:1) (s_3411) ⇌ 1-phosphatidyl-1D-myo-inositol 4,5-bisphosphate (1-18:1, 2-16:1) (s_3503)  (cytoplasm)

19. 1-phosphatidyl-1D-myo-inositol 4,5-bisphosphate (1-16:0, 2-18:1) transport, cell envelope-cytoplasm
   1-phosphatidyl-1D-myo-inositol 4,5-bisphosphate (1-16:0, 2-18:1) (s_3412) ⇌ 1-phosphatidyl-1D-myo-inositol 4,5-bisphosphate (1-16:0, 2-18:1) (s_3505)  (cytoplasm)

20. 1-phosphatidyl-1D-myo-inositol 4,5-bisphosphate (1-16:1, 2-18:1) transport, cell envelope-cytoplasm
   1-phosphatidyl-1D-myo-inositol 4,5-bisphosphate (1-16:1, 2-18:1) (s_3413) ⇌ 1-phosphatidyl-1D-myo-inositol 4,5-bisphosphate (1-16:1, 2-18:1) (s_3507)  (cytoplasm)

21. 1-phosphatidyl-1D-myo-inositol 4,5-bisphosphate (1-18:0, 2-18:1) transport, cell envelope-cytoplasm
   1-phosphatidyl-1D-myo-inositol 4,5-bisphosphate (1-18:0, 2-18:1) (s_3414) ⇌ 1-phosphatidyl-1D-myo-inositol 4,5-bisphosphate (1-18:0, 2-18:1) (s_3509)  (cytoplasm)

22. 1-phosphatidyl-1D-myo-inositol 4,5-bisphosphate (1-18:1, 2-18:1) transport, cell envelope-cytoplasm
   1-phosphatidyl-1D-myo-inositol 4,5-bisphosphate (1-18:1, 2-18:1) (s_3415) ⇌ 1-phosphatidyl-1D-myo-inositol 4,5-bisphosphate (1-18:1, 2-18:1) (s_3511)  (cytoplasm)

23. 1-phosphatidyl-1D-myo-inositol 4-phosphate (1-16:0, 2-16:1) transport, cell envelope-cytoplasm
   1-phosphatidyl-1D-myo-inositol 4-phosphate (1-16:0, 2-16:1) (s_3325) ⇌ 1-phosphatidyl-1D-myo-inositol 4-phosphate (1-16:0, 2-16:1) (s_3576)  (cytoplasm)

24. 1-phosphatidyl-1D-myo-inositol 4-phosphate (1-16:1, 2-16:1) transport, cell envelope-cytoplasm
   1-phosphatidyl-1D-myo-inositol 4-phosphate (1-16:1, 2-16:1) (s_3327) ⇌ 1-phosphatidyl-1D-myo-inositol 4-phosphate (1-16:1, 2-16:1) (s_3577)  (cytoplasm)

25. 1-phosphatidyl-1D-myo-inositol 4-phosphate (1-18:0, 2-16:1) transport, cell envelope-cytoplasm
   1-phosphatidyl-1D-myo-inositol 4-phosphate (1-18:0, 2-16:1) (s_3329) ⇌ 1-phosphatidyl-1D-myo-inositol 4-phosphate (1-18:0, 2-16:1) (s_3578)  (cytoplasm)

26. 1-phosphatidyl-1D-myo-inositol 4-phosphate (1-18:1, 2-16:1) transport, cell envelope-cytoplasm
   1-phosphatidyl-1D-myo-inositol 4-phosphate (1-18:1, 2-16:1) (s_3331) ⇌ 1-phosphatidyl-1D-myo-inositol 4-phosphate (1-18:1, 2-16:1) (s_3579)  (cytoplasm)

27. 1-phosphatidyl-1D-myo-inositol 4-phosphate (1-16:0, 2-18:1) transport, cell envelope-cytoplasm
   1-phosphatidyl-1D-myo-inositol 4-phosphate (1-16:0, 2-18:1) (s_3333) ⇌ 1-phosphatidyl-1D-myo-inositol 4-phosphate (1-16:0, 2-18:1) (s_3580)  (cytoplasm)

28. 1-phosphatidyl-1D-myo-inositol 4-phosphate (1-16:1, 2-18:1) transport, cell envelope-cytoplasm
   1-phosphatidyl-1D-myo-inositol 4-phosphate (1-16:1, 2-18:1) (s_3335) ⇌ 1-phosphatidyl-1D-myo-inositol 4-phosphate (1-16:1, 2-18:1) (s_3581)  (cytoplasm)

29. 1-phosphatidyl-1D-myo-inositol 4-phosphate (1-18:0, 2-18:1) transport, cell envelope-cytoplasm
   1-phosphatidyl-1D-myo-inositol 4-phosphate (1-18:0, 2-18:1) (s_3337) ⇌ 1-phosphatidyl-1D-myo-inositol 4-phosphate (1-18:0, 2-18:1) (s_3582)  (cytoplasm)

30. 1-phosphatidyl-1D-myo-inositol 4-phosphate (1-18:1, 2-18:1) transport, cell envelope-cytoplasm
   1-phosphatidyl-1D-myo-inositol 4-phosphate (1-18:1, 2-18:1) (s_3339) ⇌ 1-phosphatidyl-1D-myo-inositol 4-phosphate (1-18:1, 2-18:1) (s_3583)  (cytoplasm)

Genes: HNM1, PNS1, PHO87, PHO90, PHO84